A KEGG organism pathway
Organism: Borreliella burgdorferi JD1 (Prokaryotes > Bacteria > Spirochaetota > Borreliella)
Genes are placed on KEGG's reference pathway by orthology. The organism may not use every step.
Only part of this genome's gene assignments is listed here.

Reactions
  Hexadecanoic acid <=> Palmitoyl-CoA. ATP + Hexadecanoic acid + CoA <=> AMP + Palmitoyl-CoA + Diphosphate (R01280, EC 6.2.1.3). Catalysed by long-chain-fatty-acid---CoA ligase: BbuJD1_0137.

The pathway described above: Fatty acid degradation - Borreliella burgdorferi JD1
KEGG pathway bbj00071
Class: Metabolism > Lipid metabolism

Modules complete in this genome
  beta-Oxidation, acyl-CoA synthesis (M00086)
